A KEGG organism pathway
Organism: Brevibacterium sp. BDJS002 (Prokaryotes > Bacteria > Actinomycetota > Brevibacterium)
Derived from the reference map by orthology, which does not show that the pathway is active here.
Only part of this genome's gene assignments is listed here.

[Reactions]
* 2-Oxo-3-hydroxy-4-phosphobutanoate <=> O-Phospho-4-hydroxy-L-threonine. O-Phospho-4-hydroxy-L-threonine + 2-Oxoglutarate <=> 2-Oxo-3-hydroxy-4-phosphobutanoate + L-Glutamate (R05085, EC 2.6.1.52). Catalysed by phosphoserine aminotransferase: serC (PGC08_16045).
* Pyridoxine phosphate => Pyridoxal phosphate. Pyridoxine phosphate + Oxygen <=> Hydrogen peroxide + Pyridoxal phosphate (R00278, EC 1.4.3.5). Catalysed by pyridoxamine 5'-phosphate oxidase: pdxH (PGC08_16040).
* D-Ribose 5-phosphate + D-Glyceraldehyde 3-phosphate + L-Glutamine => Pyridoxal phosphate. D-Ribose 5-phosphate + D-Glyceraldehyde 3-phosphate + L-Glutamine <=> Pyridoxal phosphate + L-Glutamate + 3 H2O + Orthophosphate (R10089, EC 4.3.3.6). Catalysed by pyridoxal 5'-phosphate synthase pdxS subunit: pdxS (PGC08_08625); pyridoxal 5'-phosphate synthase pdxT subunit: pdxT (PGC08_08620).
* O-Phospho-4-hydroxy-L-threonine => 4-Hydroxy-L-threonine. O-Phospho-4-hydroxy-L-threonine + H2O <=> 4-Hydroxy-L-threonine + Orthophosphate (R05086, EC 4.2.3.1). Catalysed by threonine synthase: thrC (PGC08_09025).
* Pyridoxine <=> Pyridoxal. Pyridoxine + Oxygen <=> Pyridoxal + Hydrogen peroxide (R01711, EC 1.4.3.5). Catalysed by pyridoxamine 5'-phosphate oxidase: pdxH.
* Pyridoxamine phosphate => Pyridoxal phosphate. Pyridoxamine phosphate + H2O + Oxygen <=> Pyridoxal phosphate + Ammonia + Hydrogen peroxide (R00277, EC 1.4.3.5). Catalysed by pyridoxamine 5'-phosphate oxidase: pdxH.
* Pyridoxamine <=> Pyridoxal. Pyridoxamine + H2O + Oxygen <=> Pyridoxal + Ammonia + Hydrogen peroxide (R01710, EC 1.4.3.5). Catalysed by pyridoxamine 5'-phosphate oxidase: pdxH.

Name of this pathway: Vitamin B6 metabolism - Brevibacterium sp. BDJS002
KEGG pathway breb00750
Class: Metabolism > Metabolism of cofactors and vitamins

[Modules complete in this genome]
* Pyridoxal phosphate biosynthesis, R5P + glyceraldehyde-3P + glutamine => pyridoxal-P (M00916)
